Nitrogen metabolism in an organism or community that the file does not name
Subsystem of jmc_SalMet (jeremymchacon/comets_protocols), a genome-scale metabolic model of an organism or community that the file does not name. It holds 3 reactions.
The model file names no subsystems; reactions are grouped by the subsystem or pathway that their identifiers have in BiGG, VMH, KEGG or MetaCyc, so a group may be only a fragment of its pathway.

- Allantoin + H2O → Allantoate + H+ in the cytosol. Allantoinase (EC 3.5.2.5), no gene assigned.
- H2O + 2 H+ + (-)-Ureidoglycolate → CO2 + Glyoxylate + 2 Ammonium in the cytosol. Ureidoglycolate hydrolase (EC 3.5.1.116, 3.5.3.19), no gene assigned.
- NADH + 2 Nitric oxide + 2 O2 → H+ + NAD+ + 2 Nitrate in the cytosol. Nitric oxide dioxygenase (EC 1.14.12.17), no gene assigned.